De Novo Triacylglycerol Biosynthesis TG(16:0/22:5(7Z,10Z,13Z,16Z,19Z)/18:1(9Z)) (SMP0152124)

Organism: Bos taurus
Category: Metabolite Pathway / Metabolic
Propagated by homology from SMP0018202

Description
A triglyceride (TG, triacylglycerol, TAG, or triacylglyceride) is an ester derived from glycerol and three fatty acids. Triglycerides are the main constituents of body fat in humans and other animals, as well as vegetable fat. They are also present in the blood to enable the bidirectional transference of adipose fat and blood glucose from the liver, and are a major component of human skin oils. (Wikipedia) De novo biosynthesis of triglycerides is also known as the phosphatidic acid pathway, and it is mainly associated with the liver and adipose tissue. All membrane-localized enzymes are coloured dark green in the image. First, dihydroxyacetone phosphate (or glycerone phosphate) from glycolysis is used by the cytosolic enzyme glycerol-3-phosphate dehydrogenase [NAD(+)] to synthesize sn-glycerol 3-phosphate. Second, the mitochondrial outer membrane enzyme glycerol-3-phosphate acyltransferase esterifies an acyl-group to the sn-1 position of sn-glycerol 3-phosphate to form 1-acyl-sn-glycerol 3-phosphate (lysophosphatidic acid or LPA). The next three steps are localized to the endoplasmic reticulum membrane. The enzyme 1-acyl-sn-glycerol-3-phosphate acyltransferase converts LPA into phosphatidic acid (1,2-diacyl-sn-glycerol 3-phosphate) by esterifying an acyl-group to the sn-2 position of the glycerol backbone. Next, magnesium-dependent phosphatidate phosphatase catalyzes the conversion of phosphatidic acid into diacylglycerol. Last, the enzyme diacylglycerol O-acyltransferase synthesizes triacylglycerol from diacylglycerol and a fatty acyl-CoA.

Reactions among these elements
1. Dihydroxyacetone phosphate + NADH => Glycerol 3-phosphate + NAD; enzyme: Glycerol-3-phosphate dehydrogenase [NAD(+)], cytoplasmic (GPD1)
2. LysoPA(16:0/0:0) + Clupanodonoyl-CoA => Coenzyme A + PA(16:0/22:5(7Z,10Z,13Z,16Z,19Z)); enzyme: 1-Acyl-sn-glycerol-3-phosphate acyltransferase (AGPAT1)
3. PA(16:0/22:5(7Z,10Z,13Z,16Z,19Z)) + Water => DG(16:0/22:5(7Z,10Z,13Z,16Z,19Z)/0:0) + Phosphate; enzyme: Phosphatidate phosphatase
4. DG(16:0/22:5(7Z,10Z,13Z,16Z,19Z)/0:0) + Oleoyl-CoA => TG(16:0/22:5(7Z,10Z,13Z,16Z,19Z)/18:1(9Z)) + Coenzyme A; enzyme: Diacylglycerol O-acyltransferase

Proteins
Glycerol-3-phosphate dehydrogenase [NAD(+)], cytoplasmic (GPD1, Q5EA88)

Metabolites
Clupanodonoyl-CoA; Coenzyme A; DG(16:0/22:5(7Z,10Z,13Z,16Z,19Z)/0:0); Dihydroxyacetone phosphate; Glycerol 3-phosphate; Hydrogen Ion; LysoPA(16:0/0:0); NAD; NADH; Oleoyl-CoA; PA(16:0/22:5(7Z,10Z,13Z,16Z,19Z)); Phosphate; TG(16:0/22:5(7Z,10Z,13Z,16Z,19Z)/18:1(9Z)); Water

References
PMID 16305752, PMID 16276094, PMID 11860120, PMID 19393038, PMID 11827942, PMID 12077321